Path2Models BMID000000142162: Butanoate metabolism
Organism: Natronomonas moolapensis (strain DSM 18674 / JCM 14361 / 8.8.11)
12 reactions and 21 genes.
The model assigns no subsystems; reactions are grouped by the KEGG pathway of their KEGG reaction, so a group may be only a fragment of its pathway. Arrows are two-way because the pipeline did not curate directions.

- H(+) + CoA + (3S)-3-hydroxy-3-methylglutaryl-CoA(5-) ⇌ acetoacetyl-CoA(4-) + H2O + acetyl-CoA(4-) in the intracellular. acetyl-CoA:acetoacetyl-CoA C-acetyltransferase (thioester-hydrolysing, carboxymethyl-forming) (EC 2.3.3.10, 4.1.3.5), encoded by hmgB [Nmlp_1619].
- CoA + acetoacetyl-CoA(4-) ⇌ 2 acetyl-CoA(4-) in the intracellular. Acetyl-CoA:acetyl-CoA C-acetyltransferase (EC 2.3.1.16, 2.3.1.9), encoded by NMLP_RS08135 [Nmlp_2716] or NMLP_RS10090 [Nmlp_3125] or NMLP_RS10980 [Nmlp_3314].
- CoA + pyruvate ⇌ acetyl-CoA(4-) + formate in the intracellular. Acetyl-CoA:formate C-acetyltransferase (EC 1.97.1.4, 2.3.1.54), encoded by NMLP_RS01070 [Nmlp_1215] or NMLP_RS01075 [Nmlp_1216] or pdhA [Nmlp_1217] or NMLP_RS03970 [Nmlp_1828] or lpdA [Nmlp_2291] or pdhA [Nmlp_2303].
- H(+) + CO(2) + reduced ferredoxin + acetyl-CoA(4-) ⇌ CoA + oxidized ferredoxin + pyruvate in the intracellular. pyruvate:ferredoxin 2-oxidoreductase (CoA-acetylating) (EC 1.2.7.-, 1.2.7.1), encoded by NMLP_RS01070 [Nmlp_1215] or NMLP_RS01075 [Nmlp_1216] or pdhA [Nmlp_1217] or NMLP_RS03970 [Nmlp_1828] or lpdA [Nmlp_2291] or pdhA [Nmlp_2303].
- H(+) + 2 pyruvate ⇌ CO(2) + 2-acetyllactate in the intracellular. pyruvate:pyruvate acetaldehydetransferase (decarboxylating) (EC 2.2.1.6, 4.1.3.18), encoded by ilvB [Nmlp_3166] or ilvN [Nmlp_3167].
- H(+) + acetoacetyl-CoA(4-) + NADPH ⇌ (S)-3-hydroxybutanoyl-CoA(4-) + NADP(+) in the intracellular. (S)-3-Hydroxybutanoyl-CoA:NADP+ oxidoreductase (EC 1.1.1.157, 1.1.1.35), encoded by NMLP_RS10130 [Nmlp_3132].
- H(+) + NADH(2-) + acetoacetyl-CoA(4-) ⇌ (S)-3-hydroxybutanoyl-CoA(4-) + NAD(+) in the intracellular. (S)-3-Hydroxybutanoyl-CoA:NAD+ oxidoreductase (EC 1.1.1.157, 1.1.1.211, 1.1.1.35), encoded by NMLP_RS10130 [Nmlp_3132].
- (R)-3-hydroxybutanoate + NAD(+) ⇌ H(+) + NADH(2-) + acetoacetate in the intracellular. (R)-3-Hydroxybutanoate:NAD+ oxidoreductase (EC 1.1.1.30), encoded by NMLP_RS03955 [Nmlp_1825] or NMLP_RS08750 [Nmlp_2841].
- 2 H(+) + NADH(2-) + succinate(2-) ⇌ 4-oxobutanoate + H2O + NAD(+) in the intracellular. Succinate-semialdehyde:NAD+ oxidoreductase (EC 1.2.1.16, 1.2.1.24), encoded by NMLP_RS05565 [Nmlp_2162].
- 2 H(+) + succinate(2-) + NADPH ⇌ 4-oxobutanoate + H2O + NADP(+) in the intracellular. Succinate-semialdehyde:NADP+ oxidoreductase (EC 1.2.1.16, 1.2.1.79), encoded by NMLP_RS05565 [Nmlp_2162].
- CoA + poly(3-hydroxybutyrate) ⇌ (R)-3-hydroxybutanoyl-CoA(4-) in the intracellular. R04254 (EC 2.3.1.-), encoded by phaC [Nmlp_3925].
- succinate(2-) + Ubiquinone ⇌ Ubiquinol + fumarate(2-) in the intracellular. Succinate:ubiquinone oxidoreductase (EC 1.3.5.1), encoded by sdhC [Nmlp_1978] or NMLP_RS04670 [Nmlp_1979] or NMLP_RS04675 [Nmlp_1980] or NMLP_RS04680 [Nmlp_1981] or NMLP_RS11240 [Nmlp_3366].